One subsystem of iCN718 strain model 470.1869, a genome-scale metabolic model of Acinetobacter baumannii strain 470.1869: 7 reactions and 9 genes.

- D-Glyceraldehyde + H2O + NAD+ <=> (R)-Glycerate + 2 H+ + NADH in the cytosol. D-Glyceraldehyde dehydrogenase (EC 1.2.1.3), encoded by ABAYE1028 or ABAYE1460 or ABAYE2837.
- ATP C10H12N5O13P3 + (R)-Glycerate <=> 3-Phospho-D-glycerate + ADP C10H12N5O10P2 + H+ in the cytosol. Glycerate kinase (EC 2.7.1.31), encoded by ABAYE0849.
- ATP C10H12N5O13P3 + Glycerol => ADP C10H12N5O10P2 + Glycerol 3-phosphate + H+ in the cytosol. Glycerol kinase (EC 2.7.1.30), encoded by ABAYE0816.
- Acetyl-CoA + Glycerol 3-phosphate => 1-acyl-sn-glycerol 3-phosphate + CoA in the cytosol. G3PA, encoded by ABAYE0397.
- Triacylglycerol => 1,2-Diacyl-sn-glycerol (dihexadecanoyl, n-C16:0) + 0.041 Beta hydroxy dodecanoic acid + 0.015 Decanoic acid + 0.048 Dodecanoic acid + 0.017 Heptadecanoic acid + 0.016 Heptadecenoic acid + 0.281 Hexadecanoic acid + 0.192 Hexadecenoic acid + 0.008 Octadecanoic acid + 0.375 Octadecenoic acid + 0.003 Pentadecanoic acid + 0.003 Tetradecanoic acid in the cytosol. TRILIP, encoded by ABAYE0325 or ABAYE2810.
- 1,2-Diacyl-sn-glycerol (dihexadecanoyl, n-C16:0) => Acylglycerol + 0.041 Beta hydroxy dodecanoic acid + 0.015 Decanoic acid + 0.048 Dodecanoic acid + 0.017 Heptadecanoic acid + 0.016 Heptadecenoic acid + 0.281 Hexadecanoic acid + 0.192 Hexadecenoic acid + 0.008 Octadecanoic acid + 0.375 Octadecenoic acid + 0.003 Pentadecanoic acid + 0.003 Tetradecanoic acid in the cytosol. DILIP, encoded by ABAYE0325 or ABAYE2810.
- CoA + Triacylglycerol => 1,2-Diacyl-sn-glycerol (dihexadecanoyl, n-C16:0) + 0.041 Beta hydroxy dodecanoic acid + 0.015 Decanoic acid + 0.048 Dodecanoic acid + 0.017 Heptadecanoic acid + 0.016 Heptadecenoic acid + 0.281 Hexadecanoic acid + 0.192 Hexadecenoic acid + 0.008 Octadecanoic acid + 0.375 Octadecenoic acid + 0.003 Pentadecanoic acid + 0.003 Tetradecanoic acid in the cytosol. BIWLIP, encoded by ABAYE0708.

Subsystem: Glycerolipid metabolism